ROS Detoxification in an organism that the file does not name
Subsystem of Published model iVM679, a genome-scale metabolic model of an organism that the file does not name. It holds 3 reactions.
The model file names no subsystems; reactions are grouped by the subsystem or pathway that their identifiers have in BiGG, VMH, KEGG or MetaCyc, so a group may be only a fragment of its pathway.

- 2 focytcc553 + h2o2 + 2 h → 2 ficytcc553 + 2 h2o in the cytoplasm. Cytochrome c peroxidase (EC 1.11.1.5), no gene assigned.
- 2 h2o2 → 2 h2o + o2 in the cytoplasm. catalase (EC 1.11.1.21, 1.11.1.6), no gene assigned.
- 2 h + 2 o2s → h2o2 + o2 in the cytoplasm. superoxide dismutase (EC 1.15.1.1), no gene assigned.